4-oxopentanoate degradation in Pseudomonas putida KT2440
Subsystem of Generated from BioCyc Pathway/Genome Database (SystemsBioinformatics/pub-data), a genome-scale metabolic model of Pseudomonas putida KT2440. It holds 10 reactions and 7 genes.

reaction | equation | compartment | EC | gene rule | PMID
RXN-19185 | 4-oxopentanoate + ATP + coenzyme A -> 4-oxopentanoyl-CoA + AMP + diphosphate | CCO-CYTOSOL | 6.2.1.2 | PP_3458 | -
RXN-19186-CPD-20682/NAD//CPD-20681/NADH/PROTON.37. | 4-oxopentanoyl-CoA + NADH + H+ -> 4-hydroxypentanoyl-CoA + NAD+ | CCO-CYTOSOL | 1.1.1.- | - | -
RXN-19187 | 4-hydroxypentanoyl-CoA + ATP -> 4-(phosphooxy)pentanoyl-CoA + ADP + H+ | CCO-CYTOSOL | 2.7.1.- | - | -
RXN-19188 | 4-(phosphooxy)pentanoyl-CoA -> 3-pentenoyl-CoA + phosphate | CCO-CYTOSOL | - | - | -
RXN-19189 | 3-pentenoyl-CoA <-> 2-pentenoyl-CoA | CCO-CYTOSOL | - | - | -
RXN-19190 | 2-pentenoyl-CoA + H2O -> (3R)-3-hydroxypentanoyl-CoA | CCO-CYTOSOL | - | - | -
RXN-12560 | (3R)-3-hydroxypentanoyl-CoA + NADP+ -> 3-oxopentanoyl-CoA + NADPH + H+ | CCO-CYTOSOL | 1.1.1.36 | - | -
RXN-12561 | 3-oxopentanoyl-CoA + coenzyme A -> propanoyl-CoA + acetyl-CoA | CCO-CYTOSOL | 2.3.1.9 | (PP_2215) or (PP_4636) or (PP_3754) or (PP_2137) or (PP_2051) or (PP_1377) | -
RXN-19186-CPD-20682/NADP//CPD-20681/NADPH/PROTON.39. | 4-oxopentanoyl-CoA + NADPH + H+ -> 4-hydroxypentanoyl-CoA + NADP+ | CCO-CYTOSOL | 1.1.1.- | - | -
RXN-19192 | 4-hydroxypentanoate + ATP + coenzyme A -> 4-hydroxypentanoyl-CoA + AMP + diphosphate | CCO-CYTOSOL | 6.2.1.2 | PP_3458 | -

Genes: PP_3458, PP_2215, PP_4636, PP_3754, PP_2137, PP_2051, PP_1377